SRR9206312.asm1 (Gibbons-Lab/2021_microbiome_course_data): Cofactor and Prosthetic Group Metabolism
Organism: an organism or community that the file does not name
20 reactions and 24 genes.
The model file names no subsystems; reactions are grouped by the subsystem or pathway that their identifiers have in BiGG, VMH, KEGG or MetaCyc, so a group may be only a fragment of its pathway.

- 2-Amino-4-hydroxy-6-(erythro-1,2,3-trihydroxypropyl)dihydropteridine triphosphate + 3 H2O → Dihydroneopterin + 2 H+ + 3 Phosphate in the cytosol. Alkaline phosphatase (Dihydroneopterin), encoded by k141_144_44.
- GTP + 3 H2O → 2 5 Diamino 6 hydroxy 4 5 phosphoribosylamino pyrimidine + Formate + 2 H+ + Diphosphate in the cytosol. GTP cyclohydrolase II, encoded by k141_50_10.
- ATP + GTP → AMP + Guanosine 3'-diphosphate 5'-triphosphate + H+ in the cytosol. ATP:GTP 3'-diphosphotransferase (EC 2.7.6.5), encoded by k141_75_68. Rhea 22088, 22089; KEGG R00429; MetaNetX MNXR100457.
- ATP + H+ + Lipoate → Lipoyl-AMP + Diphosphate in the cytosol. Lipoate-ATP adenylate transferase, encoded by k141_23_28.
- H2O + NMN → Phosphate + N Ribosylnicotinamide in the cytosol. Nicotinamide ribonucleotide phosphohydrolase, encoded by k141_87_13.
- Phosphate + N Ribosylnicotinamide ⇌ Nicotinamide + Alpha-D-Ribose 1-phosphate + H+ in the cytosol. Purine-nucleoside phosphorylase, encoded by k141_79_170.
- Nicotinate D-ribonucleoside + Phosphate ⇌ Nicotinate + Alpha-D-Ribose 1-phosphate + H+ in the cytosol. Nucleotide phosphatase, encoded by k141_79_170.
- Beta-Alanine + ATP + (R)-Pantoate → AMP + (R)-Pantothenate + Diphosphate + H+ in the cytosol. Pantothenate synthase, encoded by k141_53_34.
- D-4'-Phosphopantothenate + CTP + L-Cysteine → N-((R)-4-Phosphopantothenoyl)-L-cysteine + CMP + Diphosphate + H+ in the cytosol. Phosphopantothenate-cysteine ligase, encoded by k141_46_6.
- ATP + Pyridoxal → ADP + Pyridoxal 5'-phosphate + H+ in the cytosol. Pyridoxal kinase, encoded by k141_149_33.
- ATP + Riboflavin C17H20N4O6 → ADP + FMN C17H19N4O9P + H+ in the cytosol. Riboflavin kinase, encoded by k141_22_28.
- ATP + FMN C17H19N4O9P + H+ → FAD + Diphosphate in the cytosol. FMN adenylyltransferase, encoded by k141_22_28.
- 4-(1-D-Ribitylamino)-5-aminouracil + 3,4-dihydroxy-2-butanone 4-phosphate → 6,7-Dimethyl-8-(1-D-ribityl)lumazine + 2 H2O + Phosphate in the cytosol. Riboflavin synthase, encoded by k141_20_84.
- Fe2+ + Staphyloferrin A ⇌ Iron bound extracellular staphyloferrin A in the extracellular space. Staphyloferrin A Mediated Iron Acquisition, encoded by k141_121_60.
- Fe2+ + Staphyloferrin B ⇌ Iron bound extracellular staphyloferrin B in the extracellular space. Staphyloferrin B Mediated Iron Acquisition, encoded by k141_121_60.
- 2 Superoxide anion + 2 H+ → Hydrogen peroxide + O2 in the cytosol. Superoxide dismutase, encoded by k141_127_156.
- Hydrogen peroxide + Reduced thioredoxin → 2 H2O + Oxidized thioredoxin in the cytosol. Hydrogen peroxide reductase (thioredoxin) (EC 1.11.1.15, 1.11.1.16), encoded by k141_113_45 or k141_115_14 or k141_137_53 or k141_13_28 or k141_72_130 or (k141_113_45 and k141_115_14) or (k141_113_45 and k141_20_60) or (k141_115_14 and k141_137_53) or (k141_20_60 and k141_72_130) or (k141_113_45 and k141_115_14 and k141_137_53) or (k141_137_52 and k141_137_53 and k141_72_130). MetaNetX MNXR104815.
- GcvH N6-(lipoyl)lysine + Glycine + H+ → CO2 + S-Aminomethyldihydrolipoylprotein (gcvH) in the cytosol. Glycine-cleavage complex, encoded by k141_22_4 and k141_58_130.
- S-Aminomethyldihydrolipoylprotein (gcvH) + 5,6,7,8-Tetrahydrofolate → Dihydrolipolprotein (gcvH) + 5,10-Methylenetetrahydrofolate + Ammonium in the cytosol. Glycine cleavage complex, encoded by k141_116_6 and k141_22_4.
- Dihydrolipolprotein (gcvH) + NAD+ ⇌ GcvH N6-(lipoyl)lysine + H+ + NADH in the cytosol. Glycine-cleavage complex, encoded by k141_22_4 and k141_62_72.

Genes: k141_144_44, k141_22_28, k141_22_4, k141_58_130, k141_116_6, k141_62_72, k141_50_10, k141_75_68, k141_23_28, k141_87_13, k141_79_170, k141_53_34, k141_46_6, k141_149_33, k141_20_84, k141_121_60, k141_127_156, k141_113_45, k141_115_14, k141_137_53, k141_13_28, k141_72_130, k141_20_60, k141_137_52